AGORA2 Pseudomonas aeruginosa PA14: NAD metabolism
Organism: Pseudomonas aeruginosa PA14
22 reactions and 33 genes.
Reactions are grouped by the subsystem they have in other AGORA2 strains.

reaction | equation | compartment | EC | gene rule | PMID
ASPO1: L-aspartate oxidase | L-aspartate + H2O + O2 → Hydrogen peroxide + Ammonium + Oxaloacetate | cytoplasm | 1.4.3.16 | CIA_RS09970 or WP_003114182.1 | -
ASPO5: L-aspartate oxidase | L-aspartate + Fumarate → H+ + Iminoaspartate + Succinate | cytoplasm | 1.4.3.16 | - | -
QULNS: quinolinate synthase | Dihydroxyacetone phosphate + Iminoaspartate → 2 H2O + phosphate + quinolinate(2-) | cytoplasm | 4.1.99.- | 652611.13.874.peg | -
NNDPR: Nicotinate-Nucleotide Diphosphorylase (Carboxylating) | 2 H+ + 5-Phospho-alpha-D-ribose 1-diphosphate + quinolinate(2-) → CO2 + Nicotinate D-ribonucleotide + Diphosphate | cytoplasm | 2.4.2.19 | 652611.13.274.peg | -
NNATr: Nicotinate-Nucleotide Adenylyltransferase | ATP + H+ + Nicotinate D-ribonucleotide → Deamino-NAD+ + Diphosphate | cytoplasm | 2.7.7.1, 2.7.7.18 | 652611.13.4128.peg or 652611.13.5798_4.peg | -
NADS1: NAD synthase (nh3) | ATP + Deamino-NAD+ + Ammonium → AMP + H+ + NAD+ + Diphosphate | cytoplasm | 6.3.1.5, 6.3.5.1 | 652611.13.5795.peg | -
NADS2: NAD Synthase (Glutamine-Hydrolysing) | ATP + Deamino-NAD+ + L-glutamine + H2O → AMP + L-glutamate + H+ + NAD+ + Diphosphate | cytoplasm | 6.3.5.1 | WP_003137917.1 | -
NNDMBRT: Nicotinate-nucleotide dimethylbenzimidazole phosphoribosyltransferase | 5,6-Dimethylbenzimidazole + Nicotinate D-ribonucleotide → N1-(5-Phospho-alpha-D-ribosyl)-5,6-dimethylbenzimidazole + H+ + Nicotinate | cytoplasm | 2.4.2.21 | CIA_RS12690 or WP_003082601.1 | -
NAPRT: NAPRTase | H+ + Nicotinate + 5-Phospho-alpha-D-ribose 1-diphosphate → Nicotinate D-ribonucleotide + Diphosphate | cytoplasm | 2.4.2.11 | WP_003099996.1 or CIA_RS35050 or WP_003102657.1 or CIA_RS08950 | -
NT5C: Nicotinate D-Ribonucleotide Phosphohydrolase | H2O + Nicotinate D-ribonucleotide → Nicotinate D-ribonucleoside + phosphate | cytoplasm | 3.1.3.-, 3.1.3.5 | WP_003106611.1 | -
NP1_r: nucleotide phosphatase | H+ + Nicotinate + alpha-D-Ribose 1-phosphate ⇌ Nicotinate D-ribonucleoside + phosphate | cytoplasm | 2.4.2.1 | CIA_RS30120 | -
r0527: Nicotinamide-D-Ribonucleotide Amidohydrolase | H2O + NMN ⇌ Ammonium + Nicotinate D-ribonucleotide | cytoplasm | 3.5.1.42 | CIA_RS31885 | -
ASPO6: L-aspartate oxidase | L-aspartate + O2 → Hydrogen peroxide + H+ + Iminoaspartate | cytoplasm | 1.4.3.16 | 652611.13.630.peg | -
HMR_7677: Aldehyde:Oxygen Oxidoreductase | 1-methylnicotinamide + H2O + O2 → N1-Methyl-4-Pyridone-5-Carboxamide + Hydrogen peroxide + H+ | cytoplasm | 1.2.3.1 | WP_003139804.1 or WP_003141589.1 or WP_003139882.1 | -
HMR_7678: Aldehyde:Oxygen Oxidoreductase | 1-methylnicotinamide + H2O + O2 → N1-Methyl-2-Pyridone-5-Carboxamide + Hydrogen peroxide + H+ | cytoplasm | 1.2.3.1 | WP_003139804.1 or WP_003141589.1 or WP_003139882.1 | -
NADK: NAD Kinase | ATP + NAD+ → ADP + H+ + NADP+ | cytoplasm | 2.7.1.23 | CIA_RS22120 | -
NADK2: NAD kinase (dTTP) | dTTP + NAD+ → dTDP + H+ + NADP+ | cytoplasm | 2.7.1.23 | CIA_RS22120 | -
NMNAT: nicotinamide-nucleotide adenylyltransferase | ATP + H+ + NMN → NAD+ + Diphosphate | cytoplasm | 2.7.7.1, 2.7.7.18 | WP_003117959.1 or CIA_RS35060 or CIA_RS26965 | -
NMNPH: NMN phosphatase | ADP + H+ + NMN → ATP + N-Ribosylnicotinamide | cytoplasm | 3.1.3.2 | CIA_RS16110 or CIA_RS07530 | -
PNP: Purine-Nucleoside Phosphorylase | phosphate + N-Ribosylnicotinamide ⇌ H+ + Nicotinamide + alpha-D-Ribose 1-phosphate | cytoplasm | 2.4.2.-, 2.4.2.1 | CIA_RS30120 | -
NNAM: nicotinamidase | H2O + Nicotinamide → Nicotinate + Ammonium | cytoplasm | 3.5.1.19 | CIA_RS35055 | -
THD1: NAD(P) transhydrogenase (B-specific) | NAD+ + NADPH ⇌ NADH + NADP+ | cytoplasm | 1.6.1.1 | WP_003091177.1 or CIA_RS21655 or CIA_RS30775 or CIA_RS30770 or CIA_RS30765 | -